One subsystem of 272831.7 (emmamglass/PATHGENN), a genome-scale metabolic model of Neisseria meningitidis FAM18: 32 reactions.
The model file names no subsystems; reactions are grouped by the subsystem or pathway that their identifiers have in BiGG, VMH, KEGG or MetaCyc, so a group may be only a fragment of its pathway.

reaction | equation | compartment | EC | gene rule | PMID
L-leucine transport via diffusion (extracellular to periplasm) | L-Leucine [extracellular] => L-Leucine [cytosol] | several | - | - | -
L-lysine transport via diffusion (extracellular to periplasm) | L-Lysine [extracellular] => L-Lysine [cytosol] | several | - | - | -
L-methionine transport via diffusion (extracellular to periplasm) | L-Methionine [extracellular] => L-Methionine [cytosol] | several | - | - | -
L-tyrosine transport via diffusion (extracellular to periplasm) | L-Tyrosine [extracellular] => L-Tyrosine [cytosol] | several | - | - | -
Folate Transport (Plasma Membrane) | Folate [extracellular] => Folate [cytosol] | several | - | - | -
phosphate transport via diffusion (extracellular to periplasm) | Phosphate [extracellular] => Phosphate [cytosol] | several | - | - | -
tryptophan uptake | L-Tryptophan [extracellular] => L-Tryptophan [cytosol] | several | - | - | -
L-histidine transport via diffusion (extracellular to periplasm) | L-Histidine [extracellular] => L-Histidine [cytosol] | several | - | - | -
manganese transport in via permease (no H+) | Mn2+ [extracellular] => Mn2+ [cytosol] | several | - | - | -
L-proline transport via diffusion (extracellular to periplasm) | L-Proline [extracellular] => L-Proline [cytosol] | several | - | - | -
L-threonine transport via diffusion (extracellular to periplasm) | L-Threonine [extracellular] => L-Threonine [cytosol] | several | - | - | -
Potassium uptake | K+ [extracellular] => K+ [cytosol] | several | 1.A.1.-.- | - | -
chloride (Cl-1) transport via diffusion (extracellular to periplasm) | Cl- [extracellular] => Cl- [cytosol] | several | - | - | -
TRANS-RXN0-240.cp | BIOT [extracellular] => BIOT [cytosol] | several | - | - | -
Riboflavin permease | Riboflavin [extracellular] => Riboflavin [cytosol] | several | - | - | -
calcium (Ca+2) transport via diffusion (extracellular to periplasm) | Ca2+ [extracellular] => Ca2+ [cytosol] | several | - | - | -
Nicotinamide Transport | Nicotinamide [extracellular] => Nicotinamide [cytosol] | several | - | - | -
L-arginine transport via diffusion (extracellular to periplasm) | L-Arginine [extracellular] => L-Arginine [cytosol] | several | - | - | -
cobalt (Co+2) transport via diffusion (extracellular to periplasm) | Co2+ [extracellular] => Co2+ [cytosol] | several | - | - | -
L-isoleucine transport via diffusion (extracellular to periplasm) | L-Isoleucine [extracellular] => L-Isoleucine [cytosol] | several | - | - | -
magnesium transport in/out via permease (no H+) | Mg [extracellular] => Mg [cytosol] | several | 1.A.35.-.- | - | -
Trans-Rxnbwi-115362.Ce.Maizeexp.Val_Val | L-Valine [extracellular] => L-Valine [cytosol] | several | - | - | -
Pyridoxine active transporter | H2O [cytosol] + ATP [cytosol] + Pyridoxol [extracellular] => ADP [cytosol] + Phosphate [cytosol] + H+ [cytosol] + Pyridoxol [cytosol] | several | - | - | -
Asparagine/Na+ symporter | L-Asparagine [extracellular] + Na+ [extracellular] => L-Asparagine [cytosol] + Na+ [cytosol] | several | - | - | -
L-cysteine transport via diffusion (extracellular to periplasm) | L-Cysteine [extracellular] => L-Cysteine [cytosol] | several | - | - | -
glucose transport via diffusion (extracellular to periplasm) | D-Glucose [extracellular] => D-Glucose [cytosol] | several | - | - | -
Hypoxanthine transport via diffusion (extracellular to periplasm) | HYXN [extracellular] => HYXN [cytosol] | several | - | - | -
L-serine via sodium symport (periplasm) | L-Serine [extracellular] + Na+ [extracellular] => L-Serine [cytosol] + Na+ [cytosol] | several | - | - | -
L-phenylalanine transport via diffusion (extracellular to periplasm) | L-Phenylalanine [extracellular] => L-Phenylalanine [cytosol] | several | - | - | -
Na+ Glutamine symporter | L-Glutamine [extracellular] + Na+ [extracellular] => L-Glutamine [cytosol] + Na+ [cytosol] | several | - | - | -
glycine transport in via sodium symport (periplasm) | Glycine [extracellular] + Na+ [extracellular] => Glycine [cytosol] + Na+ [cytosol] | several | - | - | -
aspartate-glutamate peroxisomal shuttle | L-Glutamate [extracellular] + L-Aspartate [extracellular] => L-Glutamate [cytosol] + L-Aspartate [cytosol] | several | - | - | -

Subsystem: Transport